One subsystem of 790 (emmaatlls/git_repository_emma), a genome-scale metabolic model of an organism or community that the file does not name: 18 reactions and 19 genes.
The model file names no subsystems; reactions are grouped by the subsystem or pathway that their identifiers have in BiGG, VMH, KEGG or MetaCyc, so a group may be only a fragment of its pathway.

- Dopamine + H2O + O2 => 3,4-Dihydroxyphenylacetaldehyde + Hydrogen peroxide + Ammonium in the periplasm. 4-(2-Aminoethyl)-1,2-benzenediol:oxygen oxidoreductase(deaminating)(flavin-containing) (EC 1.4.3.21, 1.4.3.4, 1.4.9.2, 1.4.99.4), encoded by COMOFD_03617.
- Agmatine + H2O => N-Carbamoylputrescine + Ammonium in the cytosol. Agmatine deaminase (EC 3.5.3.12), encoded by COMOFD_05904.
- N-Carbamoylputrescine + 2 H2O + H+ => Bicarbonate + Ammonium + Putrescine in the cytosol. N-carbamoylputrescine amidohydrolase, encoded by COMOFD_03474 or COMOFD_05546.
- Cyanate + 3 H+ + Bicarbonate => 2 CO2 + Ammonium in the cytosol. Cyanate aminohydrolase (EC 4.2.1.104), encoded by COMOFD_02944.
- ATP + Bicarbonate + Urea <=> ADP + Allophanate + H+ + Phosphate in the cytosol. Urea carboxylase (EC 6.3.4.6), encoded by COMOFD_00693 or COMOFD_00756.
- Allophanate + H2O + 3 H+ => 2 CO2 + 2 Ammonium in the cytosol. Allophanate hydrolase (EC 3.5.1.54), encoded by COMOFD_00693 or COMOFD_00755 or (COMOFD_00755 and COMOFD_00756).
- Allantoin + H2O => Allantoate + H+ in the cytosol. Allantoinase (EC 3.5.2.5), encoded by COMOFD_01147 or COMOFD_03333.
- Anthranilate + Nicotinamide adenine dinucleotide - reduced + O2 + 2 H+ => Catechol + CO2 + Nicotinamide adenine dinucleotide + Ammonia in the cytosol. ANDO1, encoded by COMOFD_01781.
- Anthranilate + Nicotinamide adenine dinucleotide phosphate - reduced + O2 + 2 H+ => Catechol + CO2 + Nicotinamide adenine dinucleotide phosphate + Ammonia in the cytosol. ANDO2, encoded by COMOFD_01781.
- ATP + CO2 + Ammonium <=> ADP + Carbamoyl phosphate + 2 H+ in the cytosol. Carbamate kinase (EC 2.7.2.2), encoded by COMOFD_04298.
- CO2 + H2O <=> Carbonic acid in the cytosol. Carboxylic acid dissociation, encoded by COMOFD_05663 or COMOFD_05664.
- Nicotinamide adenine dinucleotide - reduced + 2 Nitric oxide + 2 O2 => H+ + Nicotinamide adenine dinucleotide + 2 Nitrate in the cytosol. Nitric oxide dioxygenase (EC 1.14.12.17), encoded by COMOFD_00248.
- 2 Reduced ferredoxin + 2 H+ + Nitrate => 2 Oxidized ferredoxin + H2O + Nitrite in the cytosol. Ferredoxin-nitrate reductase (EC 1.7.7.2), encoded by COMOFD_01224.
- 5 H+ + 3 Nicotinamide adenine dinucleotide phosphate - reduced + Nitrite => 2 H2O + 3 Nicotinamide adenine dinucleotide phosphate + Ammonium in the cytosol. Nitrite Reductase (NADPH) (EC 1.7.1.4), encoded by COMOFD_01225 and COMOFD_02554.
- Nicotinamide adenine dinucleotide phosphate - reduced + 2 Nitric oxide + 2 O2 => H+ + Nicotinamide adenine dinucleotide phosphate + 2 Nitrate in the cytosol. Nitric oxide dioxygenase (EC 1.14.12.17), encoded by COMOFD_00248.
- H2O + O2 + Phenethylamine => Hydrogen peroxide + Ammonium + Phenylacetaldehyde in the periplasm. Phenethylamine oxidase (EC 1.4.3.21, 1.4.3.22, 1.4.3.4, 1.4.3.6), encoded by COMOFD_03617.
- H2O + O2 + Tyramine => 4-Hydroxyphenylacetaldehyde + Hydrogen peroxide + Ammonium in the periplasm. Tyramine:oxygen oxidoreductase(deaminating)(flavin-containing) (periplasm) (EC 1.4.3.21, 1.4.3.22, 1.4.3.4, 1.4.9.2, 1.4.99.4), encoded by COMOFD_03617.
- H2O + 2 H+ + (-)-Ureidoglycolate => CO2 + Glyoxylate + 2 Ammonium in the cytosol. Ureidoglycolate hydrolase (EC 3.5.1.116, 3.5.3.19), encoded by COMOFD_01144.

Subsystem: Nitrogen metabolism